Citrate cycle (TCA cycle) in Bacteroidales bacterium 45-6
Subsystem of 1895719.0 (lanl/friendlyNets), a genome-scale metabolic model of Bacteroidales bacterium 45-6. It holds 10 reactions and 13 genes.
The model file names no subsystems; reactions are grouped by the subsystem or pathway that their identifiers have in BiGG, VMH, KEGG or MetaCyc, so a group may be only a fragment of its pathway.

1. Pyruvate:carbon-dioxide ligase (ADP-forming) (rxn00250_c0), EC 6.4.1.1
   ATP + Pyruvate + H2CO3 => ADP + Phosphate + Oxaloacetate + H+  (cytosol)
   Genes: OJU49639.1

2. (S)-malate:NAD+ oxidoreductase (rxn00248_c0), EC 1.1.1.299, 1.1.1.37
   L-Malate + NAD <=> NADH + Oxaloacetate + H+  (cytosol)
   Genes: OJU37805.1

3. acetyl-CoA:oxaloacetate C-acetyltransferase (thioester-hydrolysing) (rxn00256_c0), EC 2.3.3.1, 2.3.3.16, 2.3.3.3
   H2O + Acetyl-CoA + Oxaloacetate => CoA + H+ + Citrate  (cytosol)
   Genes: OJU52220.1

4. citrate hydro-lyase (cis-aconitate-forming) (rxn00974_c0), EC 4.2.1.3, 4.2.1.4
   Citrate <=> H2O + cis-Aconitate  (cytosol)
   Genes: OJU52222.1

5. isocitrate hydro-lyase (cis-aconitate-forming) (rxn01388_c0), EC 4.2.1.3
   Isocitrate <=> cis-Aconitate + H2O  (cytosol)
   Genes: OJU52222.1

6. Succinate:CoA ligase (ADP-forming) (rxn00285_c0), EC 6.2.1.5
   ATP + CoA + Succinate => Succinyl-CoA + ADP + Phosphate  (cytosol)
   Genes: OJU55633.1 and OJU55632.1

7. (S)-malate hydro-lyase (fumarate-forming) (rxn00799_c0), EC 4.2.1.2
   L-Malate <=> H2O + Fumarate  (cytosol)
   Genes: OJU56492.1

8. Isocitrate:NADP+ oxidoreductase (decarboxylating) (rxn01387_c0), EC 1.1.1.42
   Isocitrate + NADP <=> NADPH + H+ + Oxalosuccinate  (cytosol)
   Genes: OJU46662.1 or OJU52221.1

9. oxalosuccinate carboxy-lyase (2-oxoglutarate-forming) (rxn00199_c0), EC 1.1.1.42, 4.1.1.-
   Oxalosuccinate + H+ => 2-Oxoglutarate + CO2  (cytosol)
   Genes: OJU46662.1 or OJU52221.1

10. 2-oxoglutarate:ferredoxin oxidoreductase (decarboxylating) (rxn14048_c0), EC 1.2.7.3
   CoA + 2-Oxoglutarate + 2 Oxidizedferredoxin => CO2 + H+ + Succinyl-CoA + 2 Reducedferredoxin  (cytosol)
   Genes: OJU54418.1 or OJU46265.1 or OJU55629.1 or OJU55629.1 or OJU46266.1

Genes: OJU46662.1, OJU52221.1, OJU49639.1, OJU37805.1, OJU55633.1, OJU55632.1, OJU56492.1, OJU52222.1, OJU52220.1, OJU54418.1, OJU46265.1, OJU55629.1, OJU46266.1